Glycine, serine, alanine and threonine metabolism in Klebsiella pneumoniae subsp. pneumoniae MGH 78578
Subsystem of Klebsiella (TobyL98/RP2_gutFBA), a genome-scale metabolic model of Klebsiella pneumoniae subsp. pneumoniae MGH 78578. It holds 26 reactions and 32 genes.

reaction | equation | compartment | EC | gene rule | PMID
ASPKi: aspartate kinase, irreversible | ATP + L-aspartate(1-) -> ADP + 4-Phospho-L-aspartate | cytosol | - | 272620.9.peg.2 or 272620.3.peg.4276 or 272620.3.peg.4430 or 272620.3.peg.4545 | -
ASAD: aspartate-semialdehyde dehydrogenase | NADP+ + phosphate + L-Aspartate 4-semialdehyde <-> H+ + NADPH + 4-Phospho-L-aspartate | cytosol | 1.2.1.11 | 272620.9.peg.1801 or 272620.9.peg.3858 | -
CHOLSH: Choline sulfate sulfohydrolase | H2O + Choline sulfate -> H+ + Choline + sulfate | cytosol | 3.1.6.6 | 272620.3.peg.2839 | -
CHOLD: choline dehydrogenase | NAD+ + Choline -> H+ + NADH + betaine aldehyde | cytosol | 1.1.1, 1.1.1.1 | 272620.3.peg.602 | -
BETALDHx: betaine-aldehyde dehydrogenase | H2O + NAD+ + betaine aldehyde -> 2 H+ + NADH + glycine betaine | cytosol | 1.2.1.8 | 272620.3.peg.603 | -
BETALDHy: betaine-aldehyde dehydrogenase | H2O + NADP+ + betaine aldehyde -> 2 H+ + NADPH + glycine betaine | cytosol | 1.2.1.8 | 272620.3.peg.603 | -
HSDx: homoserine dehydrogenase (NADH) | NAD+ + L-homoserine <-> H+ + NADH + L-Aspartate 4-semialdehyde | cytosol | - | 272620.9.peg.2 or 272620.3.peg.4276 | -
HSDy: homoserine dehydrogenase (NADPH) | NADP+ + L-homoserine <-> H+ + NADPH + L-Aspartate 4-semialdehyde | cytosol | 1.1.1.3 | 272620.9.peg.2 or 272620.3.peg.4276 | -
HSK: homoserine kinase | ATP + L-homoserine -> H+ + ADP + O-phosphonato-L-homoserine(2-) | cytosol | 2.7.1.39 | 272620.9.peg.2268 or 272620.3.peg.3 | -
THRS: threonine synthase | H2O + O-phosphonato-L-homoserine(2-) -> phosphate + L-threonine | cytosol | 4.2.3.1 | 272620.3.peg.4 | -
THRAr: Threonine Aldolase | L-threonine <-> Glycine + acetaldehyde | cytosol | - | 272620.3.peg.920 | -
GCCa: glycine-cleavage complex | H+ + Glycine + Lipoylprotein -> CO2 + S-Aminomethyldihydrolipoylprotein | cytosol | 1.4.4.2 | 272620.3.peg.3344 | -
GCCb: glycine cleavage complex | 5,6,7,8-Tetrahydrofolate + S-Aminomethyldihydrolipoylprotein -> Ammonium + Dihydrolipolprotein + 5,10-Methylenetetrahydrofolate | cytosol | 2.1.2.10 | 272620.3.peg.3345 and 272620.3.peg.3346 | -
GCCc: glycine-cleavage complex | NAD+ + Dihydrolipolprotein -> H+ + NADH + Lipoylprotein | cytosol | 1.8.1.4 | 272620.3.peg.122 or (272620.3.peg.3344 and 272620.3.peg.3345) | -
GHMT2r: glycine hydroxymethyltransferase, reversible | 5,6,7,8-Tetrahydrofolate + L-serine <-> H2O + Glycine + 5,10-Methylenetetrahydrofolate | cytosol | 2.1.2.1 | 272620.9.peg.2896 | -
GLYAT: glycine C-acetyltransferase | Acetyl-CoA + Glycine <-> CoA + L-2-amino-3-oxobutanoic acid | cytosol | 2.3.1.29, 2.3.1.37 | 272620.3.peg.4001 | -
AOBUTDs: L-2-amino-3-oxobutanoate decarboxylation (spontaneous) | H+ + L-2-amino-3-oxobutanoic acid -> CO2 + ammonioacetone | cytosol | 1.1.1.381 | - | -
AACTOOR: Aminoacetone:oxygen oxidoreductase(deaminating)(flavin-containing) | H2O + O2 + ammonioacetone -> Hydrogen peroxide + Ammonium + methylglyoxal | cytosol | 1.4.3.21, 1.4.3.4, 1.4.3.6 | 272620.3.peg.1470 | -
APPLDH: aminopropanol dehydrogenase | H+ + NADH + ammonioacetone -> NAD+ + 1-Aminopropan-2-ol | cytosol | - | - | -
THRD: L-threonine dehydrogenase | NAD+ + L-threonine -> H+ + NADH + L-2-amino-3-oxobutanoic acid | cytosol | 1.1.1.103 | 272620.3.peg.4000 | -
THRD_L: L-threonine deaminase | L-threonine -> Ammonium + 2-Oxobutanoate | cytosol | 4.3.1.19 | 272620.3.peg.2302 or 272620.9.peg.4333 | -
PGCDr: 3-Phospho-D-glycerateNAD+ 2-oxidoreductase | NAD+ + 3-Phospho-D-glycerate <-> H+ + NADH + 3-phosphonatooxypyruvate(3-) | cytosol | - | 272620.3.peg.2983 or 272620.3.peg.3353 or 272620.9.peg.662 | -
PSERT: phosphoserine transaminase | L-glutamate(1-) + 3-phosphonatooxypyruvate(3-) -> 2-Oxoglutarate + O-Phospho-L-serine | cytosol | 2.6.1.52 | 272620.3.peg.952 | -
PSP_L: phosphoserine phosphatase (L-serine) | H2O + O-Phospho-L-serine -> phosphate + L-serine | cytosol | 3.1.3.3 | 272620.3.peg.286 or 272620.9.peg.2905 or 272620.3.peg.4855 | -
SPTc: serine-pyruvate aminotransferase | pyruvate + L-serine <-> L-alanine + 3-hydroxypyruvate | cytosol | 2.6.1.51 | 272620.3.peg.1773 | -
SERD_D: d_Serine deaminase | D-serine -> pyruvate + Ammonium | cytosol | 4.3.1.18 | 272620.3.peg.4122 | -